Pathway: Biosynthesis of secondary metabolites - Streptococcus pneumoniae ST556 (serotype 19F) (part 1 of 2)
KEGG pathway snd01110
Organism: Streptococcus pneumoniae ST556 (serotype 19F) (Prokaryotes > Bacteria > Bacilli > Streptococcus)
The steps and any description are KEGG's general ones. This genome's genes are matched to them by orthology.
Class: Pathway map

[Valine/isoleucine biosynthesis, pyruvate => valine / 2-oxobutanoate => isoleucine (module M00019, complete in this genome)]
(1) Pyruvate <=> (S)-2-Acetolactate. (S)-2-Acetolactate + CO2 <=> 2 Pyruvate (R00226, EC 2.2.1.6). Catalysed by acetolactate synthase I/II/III large subunit: MYY_0514; acetolactate synthase I/III small subunit: MYY_0515.
(2) (S)-2-Acetolactate <=> 3-Hydroxy-3-methyl-2-oxobutanoic acid (R05071, EC 1.1.1.86). Catalysed by ketol-acid reductoisomerase: MYY_0516.
(3) 3-Hydroxy-3-methyl-2-oxobutanoic acid <=> (R)-2,3-Dihydroxy-3-methylbutanoate. (R)-2,3-Dihydroxy-3-methylbutanoate + NADP+ <=> 3-Hydroxy-3-methyl-2-oxobutanoic acid + NADPH + H+ (R04440, EC 1.1.1.86). Catalysed by ketol-acid reductoisomerase: MYY_0516.
Alternative to steps 2-3: (S)-2-Acetolactate => (R)-2,3-Dihydroxy-3-methylbutanoate. (R)-2,3-Dihydroxy-3-methylbutanoate + NADP+ <=> (S)-2-Acetolactate + NADPH + H+ (R04439, EC 1.1.1.86). Catalysed by ketol-acid reductoisomerase: MYY_0516.
(4) (R)-2,3-Dihydroxy-3-methylbutanoate <=> 3-Methyl-2-oxobutanoic acid. (R)-2,3-Dihydroxy-3-methylbutanoate <=> 3-Methyl-2-oxobutanoic acid + H2O (R04441, EC 4.2.1.9). Catalysed by dihydroxy-acid dehydratase: MYY_2047.
(5) 3-Methyl-2-oxobutanoic acid <=> L-Valine. L-Valine + 2-Oxoglutarate <=> 3-Methyl-2-oxobutanoic acid + L-Glutamate (R01214, EC 2.6.1.42). Catalysed by branched-chain amino acid aminotransferase: MYY_1343.
(6) New starting compound: 2-Oxobutanoate <=> (S)-2-Aceto-2-hydroxybutanoate. Pyruvate + 2-Oxobutanoate <=> (S)-2-Aceto-2-hydroxybutanoate + CO2 (R08648, EC 2.2.1.6). Catalysed by acetolactate synthase I/II/III large subunit: MYY_0514; acetolactate synthase I/III small subunit: MYY_0515.
(7) (S)-2-Aceto-2-hydroxybutanoate <=> (R)-3-Hydroxy-3-methyl-2-oxopentanoate (R05069, EC 1.1.1.86). Catalysed by ketol-acid reductoisomerase: MYY_0516.
(8) (R)-3-Hydroxy-3-methyl-2-oxopentanoate <=> (R)-2,3-Dihydroxy-3-methylpentanoate. (R)-2,3-Dihydroxy-3-methylpentanoate + NADP+ <=> (R)-3-Hydroxy-3-methyl-2-oxopentanoate + NADPH + H+ (R05068, EC 1.1.1.86). Catalysed by ketol-acid reductoisomerase: MYY_0516.
(9) (R)-2,3-Dihydroxy-3-methylpentanoate <=> (S)-3-Methyl-2-oxopentanoic acid. (R)-2,3-Dihydroxy-3-methylpentanoate <=> (S)-3-Methyl-2-oxopentanoic acid + H2O (R05070, EC 4.2.1.9). Catalysed by dihydroxy-acid dehydratase: MYY_2047.
(10) (S)-3-Methyl-2-oxopentanoic acid <=> L-Isoleucine. L-Isoleucine + 2-Oxoglutarate <=> (S)-3-Methyl-2-oxopentanoic acid + L-Glutamate (R02199, EC 2.6.1.42). Catalysed by branched-chain amino acid aminotransferase: MYY_1343.

[Riboflavin biosynthesis, plants and bacteria, GTP => riboflavin/FMN/FAD (module M00125, complete in this genome)]
(1) GTP <=> 2,5-Diamino-6-(5-phospho-D-ribosylamino)pyrimidin-4(3H)-one. GTP + 4 H2O <=> Formate + 2,5-Diamino-6-(5-phospho-D-ribosylamino)pyrimidin-4(3H)-one + 2 Orthophosphate (R00425, EC 3.5.4.25). Catalysed by 3,4-dihydroxy 2-butanone 4-phosphate synthase / GTP cyclohydrolase II: MYY_0249.
(2) 2,5-Diamino-6-(5-phospho-D-ribosylamino)pyrimidin-4(3H)-one <=> 5-Amino-6-(5'-phosphoribosylamino)uracil. 2,5-Diamino-6-(5-phospho-D-ribosylamino)pyrimidin-4(3H)-one + H2O <=> 5-Amino-6-(5'-phosphoribosylamino)uracil + Ammonia (R03459, EC 3.5.4.26). Catalysed by diaminohydroxyphosphoribosylaminopyrimidine deaminase / 5-amino-6-(5-phosphoribosylamino)uracil reductase: MYY_0251.
(3) 5-Amino-6-(5'-phosphoribosylamino)uracil <=> 5-Amino-6-(5'-phospho-D-ribitylamino)uracil. 5-Amino-6-(5'-phospho-D-ribitylamino)uracil + NADP+ <=> 5-Amino-6-(5'-phosphoribosylamino)uracil + NADPH + H+ (R03458, EC 1.1.1.193). Catalysed by diaminohydroxyphosphoribosylaminopyrimidine deaminase / 5-amino-6-(5-phosphoribosylamino)uracil reductase: MYY_0251.
(4) 5-Amino-6-(5'-phospho-D-ribitylamino)uracil <=> 5-Amino-6-(1-D-ribitylamino)uracil. 5-Amino-6-(5'-phospho-D-ribitylamino)uracil + H2O <=> 5-Amino-6-(1-D-ribitylamino)uracil + Orthophosphate (R07280, EC 3.1.3.104). Catalysed by 5-amino-6-(5-phospho-D-ribitylamino)uracil phosphatase: MYY_0365.
(5) New starting compound: D-Ribulose 5-phosphate <=> L-3,4-Dihydroxybutan-2-one 4-phosphate. D-Ribulose 5-phosphate <=> L-3,4-Dihydroxybutan-2-one 4-phosphate + Formate (R07281, EC 4.1.99.12). Catalysed by 3,4-dihydroxy 2-butanone 4-phosphate synthase / GTP cyclohydrolase II: MYY_0249.
(6) 5-Amino-6-(1-D-ribitylamino)uracil + L-3,4-Dihydroxybutan-2-one 4-phosphate <=> 6,7-Dimethyl-8-(D-ribityl)lumazine. 5-Amino-6-(1-D-ribitylamino)uracil + L-3,4-Dihydroxybutan-2-one 4-phosphate <=> 6,7-Dimethyl-8-(D-ribityl)lumazine + 2 H2O + Orthophosphate (R04457, EC 2.5.1.78). Catalysed by 6,7-dimethyl-8-ribityllumazine synthase: ribH (MYY_0248).
(7) 6,7-Dimethyl-8-(D-ribityl)lumazine <=> Riboflavin. 2 6,7-Dimethyl-8-(D-ribityl)lumazine <=> Riboflavin + 5-Amino-6-(1-D-ribitylamino)uracil (R00066, EC 2.5.1.9). Catalysed by riboflavin synthase: MYY_0250.
(8) Riboflavin <=> FMN. ATP + Riboflavin <=> ADP + FMN (R00549, EC 2.7.1.26). Catalysed by riboflavin kinase / FMN adenylyltransferase: MYY_1158.
(9) FMN <=> FAD. ATP + FMN <=> Diphosphate + FAD (R00161, EC 2.7.7.2). Catalysed by riboflavin kinase / FMN adenylyltransferase: MYY_1158.

[Tryptophan biosynthesis, chorismate => tryptophan (module M00023, complete in this genome)]
(1) Chorismate <=> Anthranilate. Chorismate + Ammonia <=> Anthranilate + Pyruvate + H2O (R00985, EC 4.1.3.27). Catalysed by anthranilate synthase component I: MYY_1719; anthranilate synthase component II: MYY_1718. Alternatively: Chorismate + L-Glutamine <=> Anthranilate + Pyruvate + L-Glutamate (R00986, EC 4.1.3.27). Catalysed by anthranilate synthase component I: MYY_1719; anthranilate synthase component II: MYY_1718.
(2) Anthranilate <=> N-(5-Phospho-D-ribosyl)anthranilate. N-(5-Phospho-D-ribosyl)anthranilate + Diphosphate <=> Anthranilate + 5-Phospho-alpha-D-ribose 1-diphosphate (R01073, EC 2.4.2.18). Catalysed by anthranilate phosphoribosyltransferase: MYY_1717.
(3) N-(5-Phospho-D-ribosyl)anthranilate <=> 1-(2-Carboxyphenylamino)-1-deoxy-D-ribulose 5-phosphate (R03509, EC 5.3.1.24). Catalysed by phosphoribosylanthranilate isomerase: MYY_1715.
(4) 1-(2-Carboxyphenylamino)-1-deoxy-D-ribulose 5-phosphate <=> Indoleglycerol phosphate. 1-(2-Carboxyphenylamino)-1-deoxy-D-ribulose 5-phosphate <=> Indoleglycerol phosphate + CO2 + H2O (R03508, EC 4.1.1.48). Catalysed by indole-3-glycerol phosphate synthase: MYY_1716.
(5) Indoleglycerol phosphate <=> L-Tryptophan. L-Serine + Indoleglycerol phosphate <=> L-Tryptophan + D-Glyceraldehyde 3-phosphate + H2O (R02722, EC 4.2.1.20). Catalysed by tryptophan synthase alpha chain: MYY_1713; tryptophan synthase beta chain: MYY_1714.

[Threonine biosynthesis, aspartate => homoserine => threonine (module M00018, complete in this genome)]
(1) L-Aspartate <=> 4-Phospho-L-aspartate. ATP + L-Aspartate <=> ADP + 4-Phospho-L-aspartate (R00480, EC 2.7.2.4). Catalysed by aspartate kinase: MYY_0484.
(2) 4-Phospho-L-aspartate <=> L-Aspartate 4-semialdehyde. L-Aspartate 4-semialdehyde + Orthophosphate + NADP+ <=> 4-Phospho-L-aspartate + NADPH + H+ (R02291, EC 1.2.1.11). Catalysed by aspartate-semialdehyde dehydrogenase: MYY_1074.
(3) L-Aspartate 4-semialdehyde <=> L-Homoserine. L-Homoserine + NAD+ <=> L-Aspartate 4-semialdehyde + NADH + H+ (R01773, EC 1.1.1.3). Catalysed by homoserine dehydrogenase: MYY_0927. Alternatively: L-Homoserine + NADP+ <=> L-Aspartate 4-semialdehyde + NADPH + H+ (R01775, EC 1.1.1.3). Catalysed by homoserine dehydrogenase: MYY_0927.
(4) L-Homoserine <=> O-Phospho-L-homoserine. ATP + L-Homoserine <=> ADP + O-Phospho-L-homoserine (R01771, EC 2.7.1.39). Catalysed by homoserine kinase: MYY_0928.
(5) O-Phospho-L-homoserine <=> L-Threonine. O-Phospho-L-homoserine + H2O <=> L-Threonine + Orthophosphate (R01466, EC 4.2.3.1). Catalysed by threonine synthase: MYY_1985.

[dTDP-L-Rha biosynthesis, Glc-1P => dTDP-L-Rha (module M00793, complete in this genome)]
(1) D-Glucose 1-phosphate <=> dTDP-glucose. dTTP + D-Glucose 1-phosphate <=> Diphosphate + dTDP-glucose (R02328, EC 2.7.7.24). Catalysed by glucose-1-phosphate thymidylyltransferase: MYY_0437.
(2) dTDP-glucose <=> dTDP-4-oxo-6-deoxy-D-glucose. dTDP-glucose <=> dTDP-4-oxo-6-deoxy-D-glucose + H2O (R06513, EC 4.2.1.46). Catalysed by dTDP-glucose 4,6-dehydratase: MYY_0439.
(3) dTDP-4-oxo-6-deoxy-D-glucose <=> dTDP-4-dehydro-beta-L-rhamnose (R06514, EC 5.1.3.13). Catalysed by dTDP-4-dehydrorhamnose 3,5-epimerase: MYY_0438.
(4) dTDP-4-dehydro-beta-L-rhamnose <=> dTDP-L-rhamnose. dTDP-L-rhamnose + NADP+ <=> dTDP-4-dehydro-beta-L-rhamnose + NADPH + H+ (R02777, EC 1.1.1.133). Catalysed by dTDP-4-dehydrorhamnose reductase: MYY_0440.

[C10-C20 isoprenoid biosynthesis, bacteria (module M00364, complete in this genome)]
(1) Dimethylallyl diphosphate + Isopentenyl diphosphate <=> Geranyl diphosphate. Dimethylallyl diphosphate + Isopentenyl diphosphate <=> Diphosphate + Geranyl diphosphate (R01658, EC 2.5.1.1). Catalysed by geranylgeranyl diphosphate synthase, type II: MYY_1030.
(2) Geranyl diphosphate + Isopentenyl diphosphate <=> trans,trans-Farnesyl diphosphate. Geranyl diphosphate + Isopentenyl diphosphate <=> Diphosphate + trans,trans-Farnesyl diphosphate (R02003, EC 2.5.1.10). Catalysed by geranylgeranyl diphosphate synthase, type II: MYY_1030.
(3) trans,trans-Farnesyl diphosphate + Isopentenyl diphosphate <=> Geranylgeranyl diphosphate. trans,trans-Farnesyl diphosphate + Isopentenyl diphosphate <=> Diphosphate + Geranylgeranyl diphosphate (R02061, EC 2.5.1.29). Catalysed by geranylgeranyl diphosphate synthase, type II: MYY_1030.

[Cysteine biosynthesis, serine => cysteine (module M00021, complete in this genome)]
(1) L-Serine <=> O-Acetyl-L-serine. L-Serine + Acetyl-CoA <=> O-Acetyl-L-serine + CoA (R00586, EC 2.3.1.30). Catalysed by serine O-acetyltransferase: MYY_0642.
(2) O-Acetyl-L-serine + Hydrogen sulfide <=> L-Cysteine. O-Acetyl-L-serine + Hydrogen sulfide <=> L-Cysteine + Acetate (R00897, EC 2.5.1.47). Catalysed by cysteine synthase: MYY_2133.

[Lysine biosynthesis, DAP aminotransferase pathway, aspartate => lysine (module M00527, partly present)]
(1) L-Aspartate <=> 4-Phospho-L-aspartate. Reaction R00480 (MYY_0484), as in step 1 of module M00018.
(2) 4-Phospho-L-aspartate <=> L-Aspartate 4-semialdehyde. Reaction R02291 (MYY_1074), as in step 2 of module M00018.
(3) L-Aspartate 4-semialdehyde <=> (2S,4S)-4-Hydroxy-2,3,4,5-tetrahydrodipicolinate. L-Aspartate 4-semialdehyde + Pyruvate <=> (2S,4S)-4-Hydroxy-2,3,4,5-tetrahydrodipicolinate + H2O (R10147, EC 4.3.3.7). Catalysed by 4-hydroxy-tetrahydrodipicolinate synthase: MYY_1075.
(4) (2S,4S)-4-Hydroxy-2,3,4,5-tetrahydrodipicolinate <=> 2,3,4,5-Tetrahydrodipicolinate. 2,3,4,5-Tetrahydrodipicolinate + NAD+ + H2O <=> (2S,4S)-4-Hydroxy-2,3,4,5-tetrahydrodipicolinate + NADH + H+ (R04198, EC 1.17.1.8). Catalysed by 4-hydroxy-tetrahydrodipicolinate reductase: MYY_1490. Alternatively: 2,3,4,5-Tetrahydrodipicolinate + NADP+ + H2O <=> (2S,4S)-4-Hydroxy-2,3,4,5-tetrahydrodipicolinate + NADPH + H+ (R04199, EC 1.17.1.8). Catalysed by 4-hydroxy-tetrahydrodipicolinate reductase: MYY_1490.
(5) 2,3,4,5-Tetrahydrodipicolinate <=> LL-2,6-Diaminoheptanedioate. Reaction R07613. No gene is listed for this step.
(6) LL-2,6-Diaminoheptanedioate <=> meso-2,6-Diaminoheptanedioate. Reaction R02735. No gene is listed for this step.
(7) meso-2,6-Diaminoheptanedioate <=> L-Lysine. meso-2,6-Diaminoheptanedioate <=> L-Lysine + CO2 (R00451, EC 4.1.1.20). Catalysed by diaminopimelate decarboxylase: MYY_1899.

[Shikimate pathway, phosphoenolpyruvate + erythrose-4P => chorismate (module M00022, partly present)]
(1) Phosphoenolpyruvate + D-Erythrose 4-phosphate <=> 2-Dehydro-3-deoxy-D-arabino-heptonate 7-phosphate. Phosphoenolpyruvate + D-Erythrose 4-phosphate + H2O <=> 2-Dehydro-3-deoxy-D-arabino-heptonate 7-phosphate + Orthophosphate (R01826, EC 2.5.1.54). Catalysed by 3-deoxy-7-phosphoheptulonate synthase: MYY_1622, MYY_1623.
(2) 2-Dehydro-3-deoxy-D-arabino-heptonate 7-phosphate <=> 3-Dehydroquinate. 2-Dehydro-3-deoxy-D-arabino-heptonate 7-phosphate <=> 3-Dehydroquinate + Orthophosphate (R03083, EC 4.2.3.4). Catalysed by 3-dehydroquinate synthase: MYY_0913.
(3) 3-Dehydroquinate <=> 3-Dehydroshikimate. 3-Dehydroquinate <=> 3-Dehydroshikimate + H2O (R03084, EC 4.2.1.10). Catalysed by 3-dehydroquinate dehydratase I: aroD (MYY_0911).
(4) 3-Dehydroshikimate <=> Shikimate. Reaction R02413. No gene is listed for this step.
(5) Shikimate <=> Shikimate 3-phosphate. ATP + Shikimate <=> ADP + Shikimate 3-phosphate (R02412, EC 2.7.1.71). Catalysed by shikimate kinase: MYY_0918.
(6) Shikimate 3-phosphate <=> 5-O-(1-Carboxyvinyl)-3-phosphoshikimate. Phosphoenolpyruvate + Shikimate 3-phosphate <=> Orthophosphate + 5-O-(1-Carboxyvinyl)-3-phosphoshikimate (R03460, EC 2.5.1.19). Catalysed by 3-phosphoshikimate 1-carboxyvinyltransferase: MYY_0917.
(7) 5-O-(1-Carboxyvinyl)-3-phosphoshikimate <=> Chorismate. 5-O-(1-Carboxyvinyl)-3-phosphoshikimate <=> Chorismate + Orthophosphate (R01714, EC 4.2.3.5). Catalysed by chorismate synthase: MYY_0914.

[C5 isoprenoid biosynthesis, mevalonate pathway (module M00095, partly present)]
(1) Acetyl-CoA <=> Acetoacetyl-CoA. Reaction R00238. No gene is listed for this step.
(2) Acetoacetyl-CoA + Acetyl-CoA <=> (S)-3-Hydroxy-3-methylglutaryl-CoA. (S)-3-Hydroxy-3-methylglutaryl-CoA + CoA <=> Acetyl-CoA + H2O + Acetoacetyl-CoA (R01978, EC 2.3.3.10). Catalysed by hydroxymethylglutaryl-CoA synthase: MYY_1646.
(3) (S)-3-Hydroxy-3-methylglutaryl-CoA <=> (R)-Mevalonate. Reaction R02082. No gene is listed for this step.
(4) (R)-Mevalonate <=> (R)-5-Phosphomevalonate. ATP + (R)-Mevalonate <=> ADP + (R)-5-Phosphomevalonate (R02245, EC 2.7.1.36). Catalysed by mevalonate kinase: MYY_0460.
(5) (R)-5-Phosphomevalonate <=> (R)-5-Diphosphomevalonate. ATP + (R)-5-Phosphomevalonate <=> ADP + (R)-5-Diphosphomevalonate (R03245, EC 2.7.4.2). Catalysed by phosphomevalonate kinase: MYY_0462.
(6) (R)-5-Diphosphomevalonate <=> Isopentenyl diphosphate. ATP + (R)-5-Diphosphomevalonate <=> ADP + Orthophosphate + Isopentenyl diphosphate + CO2 (R01121, EC 4.1.1.33). Catalysed by diphosphomevalonate decarboxylase: MYY_0461.
(7) Isopentenyl diphosphate <=> Dimethylallyl diphosphate (R01123, EC 5.3.3.2). Catalysed by isopentenyl-diphosphate Delta-isomerase: MYY_0463.

[Trehalose biosynthesis, D-glucose-1P => trehalose (module M00565, partly present)]
(1) D-Glucose 1-phosphate <=> ADP-glucose. ATP + D-Glucose 1-phosphate <=> Diphosphate + ADP-glucose (R00948, EC 2.7.7.27). Catalysed by glucose-1-phosphate adenylyltransferase: glgC (MYY_1169), MYY_1170.
(2) ADP-glucose <=> Amylose. ADP-glucose + Amylose <=> ADP + Amylose (R02421, EC 2.4.1.21). Catalysed by starch synthase: MYY_1171.
(3) Amylose <=> Starch (R02110, EC 2.4.1.18). Catalysed by 1,4-alpha-glucan branching enzyme: MYY_1168.
(4) Starch <=> Maltodextrin. Reaction R11261. No gene is listed for this step.
(5) Maltodextrin <=> 1-alpha-D-[(1->4)-alpha-D-Glucosyl](n-1)-alpha-D-glucopyranoside. Reaction R01824. No gene is listed for this step.
(6) 1-alpha-D-[(1->4)-alpha-D-Glucosyl](n-1)-alpha-D-glucopyranoside <=> alpha,alpha-Trehalose. Reaction R11256. No gene is listed for this step.

[Ornithine-ammonia cycle (module M00978, partly present)]
(1) Ammonia <=> L-Glutamine. ATP + L-Glutamate + Ammonia <=> ADP + Orthophosphate + L-Glutamine (R00253, EC 6.3.1.2). Catalysed by glutamine synthetase: MYY_0568.
(2) L-Glutamine <=> Carbamoyl phosphate. 2 ATP + L-Glutamine + HCO3- + H2O <=> 2 ADP + Orthophosphate + L-Glutamate + Carbamoyl phosphate (R00575, EC 6.3.5.5). Catalysed by carbamoyl-phosphate synthase large subunit: MYY_0965; carbamoyl-phosphate synthase small subunit: MYY_0964.
(3) Carbamoyl phosphate <=> L-Citrulline. Carbamoyl phosphate + L-Ornithine <=> Orthophosphate + L-Citrulline (R01398, EC 2.1.3.3). Catalysed by ornithine carbamoyltransferase: MYY_2068.
(4) L-Citrulline <=> N-(L-Arginino)succinate. Reaction R01954. No gene is listed for this step.
(5) N-(L-Arginino)succinate <=> L-Arginine. Reaction R01086. No gene is listed for this step.
(6) L-Arginine <=> CO2 + Ammonia. Reaction R13308. No gene is listed for this step.

[Phenylalanine biosynthesis, chorismate => phenylpyruvate => phenylalanine (module M00024, partly present)]
(1) Chorismate <=> Prephenate (R01715, EC 5.4.99.5). Catalysed by chorismate mutase: MYY_0944.
(2) Prephenate <=> Phenylpyruvate. Prephenate <=> Phenylpyruvate + H2O + CO2 (R01373, EC 4.2.1.51). Catalysed by prephenate dehydratase: MYY_0919.
(3) Phenylpyruvate <=> L-Phenylalanine. Reaction R00694. No gene is listed for this step.

[Further reactions]
(S)-3-Hydroxy-3-methylglutaryl-CoA <=> (R)-Mevalonate. (R)-Mevalonate + CoA + 2 NAD+ <=> (S)-3-Hydroxy-3-methylglutaryl-CoA + 2 NADH + 2 H+ (R02081, EC 1.1.1.88). Catalysed by hydroxymethylglutaryl-CoA reductase: MYY_1645.
Protoporphyrin <=> Heme. Protoporphyrin + Fe2+ <=> Heme + 2 H+ (R00310, EC 4.98.1.1). Catalysed by protoporphyrin/coproporphyrin ferrochelatase: MYY_1070.
2-Phosphoglycolate <=> Glycolate. 2-Phosphoglycolate + H2O <=> Glycolate + Orthophosphate (R01334, EC 3.1.3.18). Catalysed by phosphoglycolate phosphatase: MYY_0175.
Glycine <=> L-Serine. 5,10-Methylenetetrahydrofolate + Glycine + H2O <=> Tetrahydrofolate + L-Serine (R00945, EC 2.1.2.1). Catalysed by glycine hydroxymethyltransferase: glyA (MYY_1083).
Glycine <=> Ammonia. Glycine + Tetrahydrofolate + NAD+ <=> 5,10-Methylenetetrahydrofolate + Ammonia + CO2 + NADH + H+ (R01221, EC 1.4.1.27). Catalysed by dihydrolipoyl dehydrogenase: MYY_1189.
D-Fructose 6-phosphate <=> D-Mannose 6-phosphate. D-Mannose 6-phosphate <=> D-Fructose 6-phosphate (R00772, EC 5.3.1.8). Catalysed by mannose-6-phosphate isomerase: MYY_0772.
Anthraniloyl-CoA <=> 2-Methylquinolin-4-ol. Anthraniloyl-CoA + 2 Malonyl-CoA <=> 2-Methylquinolin-4-ol + 3 CO2 + 3 CoA (R12049, EC 2.3.1.-). Catalysed by acyl carrier protein: MYY_0112, MYY_0488.
Indoleglycerol phosphate <=> Indole. Indoleglycerol phosphate <=> Indole + D-Glyceraldehyde 3-phosphate (R02340, EC 4.2.1.20). Catalysed by tryptophan synthase alpha chain: MYY_1713; tryptophan synthase beta chain: MYY_1714.
L-Methionine <=> S-Adenosyl-L-methionine. Orthophosphate + Diphosphate + S-Adenosyl-L-methionine <=> ATP + L-Methionine + H2O (R00177, EC 2.5.1.6). Catalysed by S-adenosylmethionine synthetase: MYY_0795.
alpha-Isopropylmalate <=> 2-Isopropylmaleate. alpha-Isopropylmalate <=> 2-Isopropylmaleate + H2O (R03968, EC 4.2.1.33). Catalysed by 3-isopropylmalate/(R)-2-methylmalate dehydratase small subunit: MYY_0985.
(2R,3S)-3-Isopropylmalate <=> 2-Isopropylmaleate. (2R,3S)-3-Isopropylmalate <=> 2-Isopropylmaleate + H2O (R04001, EC 4.2.1.33). Catalysed by 3-isopropylmalate/(R)-2-methylmalate dehydratase small subunit: MYY_0985.
(2R,3S)-3-Isopropylmalate <=> (2S)-2-Isopropyl-3-oxosuccinate. (2R,3S)-3-Isopropylmalate + NAD+ <=> (2S)-2-Isopropyl-3-oxosuccinate + NADH + H+ (R04426, EC 1.1.1.85). Catalysed by 3-isopropylmalate dehydrogenase: MYY_0983.
L-Arogenate <=> L-Phenylalanine. L-Arogenate <=> L-Phenylalanine + H2O + CO2 (R00691, EC 4.2.1.51). Catalysed by prephenate dehydratase: MYY_0919.
trans,trans-Farnesyl diphosphate <=> di-trans,poly-cis-Undecaprenyl diphosphate. trans,trans-Farnesyl diphosphate + 8 Isopentenyl diphosphate <=> di-trans,poly-cis-Undecaprenyl diphosphate + 8 Diphosphate (R06447, EC 2.5.1.31). Catalysed by undecaprenyl diphosphate synthase: MYY_0342.
Acyl-carrier protein + Malonyl-CoA <=> Malonyl-[acyl-carrier protein]. Malonyl-CoA + Acyl-carrier protein <=> CoA + Malonyl-[acyl-carrier protein] (R01626, EC 2.3.1.39). Catalysed by [acyl-carrier-protein] S-malonyltransferase: MYY_0490.
Acetyl-CoA <=> Malonyl-CoA. ATP + Acetyl-CoA + HCO3- <=> ADP + Orthophosphate + Malonyl-CoA (R00742, EC 6.4.1.2). Catalysed by acetyl-CoA carboxylase, biotin carboxylase subunit: MYY_0495; acetyl-CoA carboxylase carboxyl transferase subunit alpha: MYY_0497; acetyl-CoA carboxylase carboxyl transferase subunit beta: MYY_0496; acetyl-CoA carboxylase biotin carboxyl carrier protein: MYY_0493.
Malonyl-CoA <=> Dodecanoyl-[acyl-carrier protein]. Malonyl-CoA + Acetyl-CoA <=> Dodecanoyl-[acyl-carrier protein] (R11671). Catalysed by 3-oxoacyl-[acyl-carrier protein] reductase: MYY_0491, fabG (MYY_1398); [acyl-carrier-protein] S-malonyltransferase: MYY_0490.
Pyruvate <=> Phosphoenolpyruvate. ATP + Pyruvate <=> ADP + Phosphoenolpyruvate (R00200, EC 2.7.1.40). Catalysed by pyruvate kinase: MYY_1300.
Pyruvate <=> Acetyl-CoA. Pyruvate + CoA + NAD+ <=> Acetyl-CoA + CO2 + NADH + H+ (R00209, EC 1.2.1.104). Catalysed by pyruvate dehydrogenase E1 component subunit alpha: MYY_1192; pyruvate dehydrogenase E1 component subunit beta: MYY_1191; dihydrolipoyl dehydrogenase: MYY_1189; pyruvate dehydrogenase E2 component (dihydrolipoyllysine-residue acetyltransferase): MYY_1190.
Dimethylallyl diphosphate <=> tRNA containing 6-isopentenyladenosine. Dimethylallyl diphosphate + tRNA adenine <=> Diphosphate + tRNA containing 6-isopentenyladenosine (R01122, EC 2.5.1.75). Catalysed by tRNA dimethylallyltransferase: MYY_0716.
(S)-2-Acetolactate <=> (R)-Acetoin. (S)-2-Acetolactate <=> (R)-Acetoin + CO2 (R02948, EC 4.1.1.5). Catalysed by acetolactate decarboxylase: MYY_0898.
